Shigella flexneri 2002017_GCF_000022245.1.seed (wupeng1998/PEAR): Cysteine and methionine metabolism
Organism: Shigella flexneri 2002017
23 reactions and 16 genes.
The model file names no subsystems; reactions are grouped by the subsystem or pathway that their identifiers have in BiGG, VMH, KEGG or MetaCyc, so a group may be only a fragment of its pathway.

1. acetyl-CoA:L-serine O-acetyltransferase (rxn00423_c0), EC 2.3.1.30
   Acetyl-CoA + L-Serine => CoA + O-Acetyl-L-serine  (cytosol)
   Genes: WP_001277561.1

2. O3-acetyl-L-serine:hydrogen-sulfide 2-amino-2-carboxyethyltransferase (rxn00649_c0), EC 2.5.1.47, 2.5.1.65
   H2S + O-Acetyl-L-serine => Acetate + L-Cysteine  (cytosol)
   Genes: WP_000034406.1 or WP_005063508.1

3. O-Acetyl-L-homoserine succinate-lyase (adding cysteine) (rxn02302_c0), EC 2.5.1.48
   L-Cysteine + O-Acetyl-L-homoserine <=> Acetate + H+ + Cystathionine  (cytosol)
   Genes: WP_005050443.1

4. O3-Acetyl-L-serine acetate-lyase (adding hydrogen sulfide) (rxn02246_c0), EC 2.5.1.47, 2.5.1.48
   H2S2O3 + O-Acetyl-L-serine <=> Acetate + H+ + S-sulfocysteine  (cytosol)
   Genes: WP_005063508.1

5. RXN-721 (rxn28338_c0)
   L-Cysteine + O-Acetyl-L-homoserine <=> Acetate + H+ + (2R)-2-azaniumyl-4-{[(2R)-2-azaniumyl-2-carboxylatoethyl]sulfanyl}butanoate  (cytosol)
   Genes: WP_005050443.1

6. O-Succinyl-L-homoserine succinate-lyase (adding cysteine) (rxn15395_c0), EC 2.5.1.48, 4.2.99.9
   L-Cysteine + O-Succinyl-L-homoserine <=> Succinate + H+ + (2R)-2-azaniumyl-4-{[(2R)-2-azaniumyl-2-carboxylatoethyl]sulfanyl}butanoate  (cytosol)
   Genes: WP_005050443.1

7. L-Cysteine:2-oxoglutarate aminotransferase (rxn00647_c0), EC 2.6.1.1, 2.6.1.3
   2-Oxoglutarate + L-Cysteine <=> L-Glutamate + Mercaptopyruvate  (cytosol)
   Genes: WP_000462669.1

8. 2-keto-4-methylthiobutyrate transamination (rxn05108_c0), EC 2.6.1.5, 2.6.1.57
   L-Glutamate + 4-methylthio 2-oxobutyrate <=> 2-Oxoglutarate + L-Methionine  (cytosol)
   Genes: WP_000183927.1

9. 5-Methyltetrahydropteroyltri-L-glutamate:L-homocysteine S-methyltransferase (rxn03052_c0), EC 2.1.1.14
   Homocysteine + 5-Methyltetrahydropteroyltri-L-glutamate <=> L-Methionine + Tetrahydropteroyltri-L-glutamate  (cytosol)
   Genes: WP_000153987.1

10. ATP:L-methionine S-adenosyltransferase (rxn00126_c0), EC 2.5.1.6
   H2O + ATP + L-Methionine => Phosphate + PPi + S-Adenosyl-L-methionine + H+  (cytosol)
   Genes: WP_001062128.1

11. S-adenosyl-L-methionine carboxy-lyase [(5-deoxy-5-adenosyl)(3-aminopropyl)methylsulfonium-forming] (rxn00127_c0), EC 4.1.1.50
   S-Adenosyl-L-methionine + H+ => CO2 + S-Adenosylmethioninamine  (cytosol)
   Genes: WP_000734287.1

12. S-Adenosylmethioninamine:putrescine 3-aminopropyltransferase (rxn01406_c0), EC 2.5.1.16
   Putrescine + S-Adenosylmethioninamine => H+ + 5-Methylthioadenosine + Spermidine  (cytosol)
   Genes: WP_000818422.1

13. Methylthioadenosine methylthioribohydrolase (rxn01021_c0), EC 3.2.2.16, 3.2.2.9
   H2O + 5-Methylthioadenosine <=> Adenine + 5-Methylthio-D-ribose  (cytosol)
   Genes: WP_000689844.1 and WP_000689844.1

14. S-Adenosyl-L-homocysteine homocysteinylribohydrolase (rxn00143_c0), EC 3.2.2.9
   H2O + S-Adenosyl-homocysteine <=> Adenine + S-Ribosylhomocysteine  (cytosol)
   Genes: WP_000689844.1

15. L-methionine:oxidized-thioredoxin S-oxidoreductase (rxn06077_c0), EC 1.8.4.13, 1.8.4.14
   H2O + L-Methionine + trdox <=> L-Methionine S-oxide + trdrd  (cytosol)
   Genes: WP_001295196.1 or WP_001043881.1

16. 5-Methyltetrahydrofolate:L-homocysteine S-methyltransferase (rxn00693_c0), EC 2.1.1.13
   Homocysteine + 5-Methyltetrahydrofolate <=> L-Methionine + Tetrahydrofolate  (cytosol)
   Genes: WP_000096021.1

17. L-cysteine:NAD+ oxidoreductase (rxn00644_c0), EC 1.8.1.6
   NAD + 2 L-Cysteine => NADH + H+ + L-Cystine  (cytosol)

18. Coenzyme A:oxidized-glutathione oxidoreductase (rxn01736_c0), EC 1.8.4.3
   Sulfate + L-Cystine => L-Cysteine + S-sulfocysteine  (cytosol)

19. D-cysteine sulfide-lyase (deaminating; pyruvate-forming) (rxn01365_c0), EC 4.4.1.15
   H2O + D-Cysteine <=> NH3 + Pyruvate + H+ + H2S  (cytosol)
   Genes: WP_001128248.1

20. O4-succinyl-L-homoserine:hydrogen sulfide S-(3-amino-3-carboxypropyl)transferase (rxn05957_c0), EC 2.5.1.-, 2.5.1.48
   H2S + O-Succinyl-L-homoserine => Succinate + Homocysteine  (cytosol)
   Genes: WP_005050443.1

21. Succinyl-CoA:L-homoserine O-succinyltransferase (rxn01304_c0), EC 2.3.1.46
   Succinyl-CoA + L-Homoserine => CoA + O-Succinyl-L-homoserine  (cytosol)
   Genes: WP_001122794.1

22. O-Succinyl-L-homoserine succinate-lyase (deaminating; 2-oxobutanoate-forming) (rxn00740_c0), EC 2.5.1.48, 4.3.1.-
   H2O + O-Succinyl-L-homoserine => NH3 + Succinate + H+ + 2-Oxobutyrate  (cytosol)
   Genes: WP_005050443.1

23. S-Adenosyl-L-homocysteine hydrolase (rxn00141_c0), EC 3.3.1.1
   H2O + S-Adenosyl-homocysteine => Homocysteine + Adenosine  (cytosol)

Genes: WP_001277561.1, WP_000689844.1, WP_000034406.1, WP_005063508.1, WP_005050443.1, WP_000153987.1, WP_001128248.1, WP_001062128.1, WP_000462669.1, WP_001295196.1, WP_001043881.1, WP_000183927.1, WP_000096021.1, WP_000818422.1, WP_001122794.1, WP_000734287.1